Nitrogen metabolism in Clostridium chauvoei
Subsystem of 46867.0 (lanl/friendlyNets), a genome-scale metabolic model of Clostridium chauvoei. It holds 4 reactions and 4 genes.
The model file names no subsystems; reactions are grouped by the subsystem or pathway that their identifiers have in BiGG, VMH, KEGG or MetaCyc, so a group may be only a fragment of its pathway.

reaction | equation | compartment | EC | gene rule | PMID
ammonium-hydroxide:NADP+ oxidoreductase | Nitrite + 3 NADH + 5 H+ => 2 H2O + 3 NAD + NH3 | cytosol | 1.6.6.-, 1.7.1.15, 1.7.1.4 | WP_021875749.1 or BTM20_RS07740 [WP_021875748.1] or BTM20_RS07735 [WP_021875747.1] | -
ammonia:NAD+ oxidoreductase | H2O + NAD + NH3 <=> Hydroxylamine + NADH + 2 H+ | cytosol | 1.7.1.10, 1.7.99.1 | hcp [WP_021876720.1] | -
Nitrite reductase (NAD(P)H) | 3 NADPH + 5 H+ + Nitrite => 2 H2O + 3 NADP + NH3 | cytosol | 1.7.1.4 | BTM20_RS07740 [WP_021875748.1] or BTM20_RS07735 [WP_021875747.1] | -
carbamate hydro-lyase | Carbamate + 2 H+ => CO2 + NH3 | cytosol | 3.5.1.110, 4.2.1.104 | - | -

Genes: WP_021875749.1, BTM20_RS07740, BTM20_RS07735, hcp